# Cardiolipin Biosynthesis CL(18:1(9Z)/18:1(11Z)/22:5(7Z,10Z,13Z,16Z,19Z)/22:5(4Z,7Z,10Z,13Z,16Z)) (SMP0029028, PW029905)

Organism: Homo sapiens
Category: Metabolic

## Description
Cardiolipin (CL) is an important component of the inner mitochondrial membrane where it constitutes about 20% of the total lipid composition. It is essential for the optimal function of numerous enzymes that are involved in mitochondrial energy metabolism. (Wikipedia) Cardiolipin biosynthesis occurs mainly in the mitochondria, but there also exists an alternative synthesis route for CDP-diacylglycerol that takes place in the endoplasmic reticulum. This second route may supplement this pathway. All membrane-localized enzymes are coloured dark green in the image. First, dihydroxyacetone phosphate (or glycerone phosphate) from glycolysis is used by the cytosolic enzyme glycerol-3-phosphate dehydrogenase [NAD(+)] to synthesize sn-glycerol 3-phosphate. Second, the mitochondrial outer membrane enzyme glycerol-3-phosphate acyltransferase esterifies an acyl-group to the sn-1 position of sn-glycerol 3-phosphate to form 1-acyl-sn-glycerol 3-phosphate (lysophosphatidic acid or LPA). Third, the enzyme 1-acyl-sn-glycerol-3-phosphate acyltransferase converts LPA into phosphatidic acid (PA or 1,2-diacyl-sn-glycerol 3-phosphate) by esterifying an acyl-group to the sn-2 position of the glycerol backbone. PA is then transferred to the inner mitochondrial membrane to continue cardiolipin synthesis. Fourth, magnesium-dependent phosphatidate cytidylyltransferase catalyzes the conversion of PA into CDP-diacylglycerol. Fifth, CDP-diacylglycerol--glycerol-3-phosphate 3-phosphatidyltransferase synthesizes phosphatidylglycerophosphate (PGP). Sixth, phosphatidylglycerophosphatase and protein-tyrosine phosphatase dephosphorylates PGP to form phosphatidylglycerol (PG). Last, cardiolipin synthase catalyzes the synthesis of cardiolipin by transferring a phosphatidyl group from a second CDP-diacylglycerol to PG. It requires a divalent metal cation cofactor.

## Proteins
Phosphatidate cytidylyltransferase 2 (CDS2, O95674); Cardiolipin synthase (CRLS1, Q9UJA2); CDP-diacylglycerol--glycerol-3-phosphate 3-phosphatidyltransferase, mitochondrial (PGS1, Q32NB8); Glycerol-3-phosphate acyltransferase 1, mitochondrial (GPAM, Q9HCL2); Glycerol-3-phosphate dehydrogenase [NAD(+)], cytoplasmic (GPD1, P21695); Phosphatidylglycerophosphatase and protein-tyrosine phosphatase 1 (PTPMT1, Q8WUK0); 1-acyl-sn-glycerol-3-phosphate acyltransferase epsilon (AGPAT5, Q9NUQ2)

## Metabolites
CDP-DG(18:1(9Z)/18:1(11Z)); CDP-DG(22:5(7Z,10Z,13Z,16Z,19Z)/22:5(4Z,7Z,10Z,13Z,16Z)); CL(18:1(9Z)/18:1(11Z)/22:5(7Z,10Z,13Z,16Z,19Z)/22:5(4Z,7Z,10Z,13Z,16Z)); Coenzyme A; Cytidine monophosphate; Cytidine triphosphate; Dihydroxyacetone phosphate; Glycerol 3-phosphate; Hydrogen Ion; LPA(18:1(9Z)/0:0); NAD; NADH; Oleoyl-CoA; PA(18:1(9Z)/18:1(11Z)); PG(18:1(9Z)/18:1(11Z)); PGP(18:1(9Z)/18:1(11Z)); Phosphate; Pyrophosphate; Water; cis-Vaccenoyl-CoA

## Reactions
1. NADH + Dihydroxyacetone phosphate + Hydrogen Ion => NAD + Glycerol 3-phosphate; catalyst: Glycerol-3-phosphate dehydrogenase [NAD(+)], cytoplasmic (GPD1)
2. Oleoyl-CoA + Glycerol 3-phosphate => Coenzyme A + LPA(18:1(9Z)/0:0); catalyst: Glycerol-3-phosphate acyltransferase 1, mitochondrial (GPAM)
3. LPA(18:1(9Z)/0:0) + cis-Vaccenoyl-CoA => Coenzyme A + PA(18:1(9Z)/18:1(11Z)); catalyst: 1-acyl-sn-glycerol-3-phosphate acyltransferase epsilon (AGPAT5)
4. Cytidine triphosphate + PA(18:1(9Z)/18:1(11Z)) => CDP-DG(18:1(9Z)/18:1(11Z)) + Pyrophosphate; catalyst: Phosphatidate cytidylyltransferase 2 (CDS2); EC 2.7.7.41
5. CDP-DG(18:1(9Z)/18:1(11Z)) + Glycerol 3-phosphate => Cytidine monophosphate + PGP(18:1(9Z)/18:1(11Z)); catalyst: CDP-diacylglycerol--glycerol-3-phosphate 3-phosphatidyltransferase, mitochondrial (PGS1); EC 2.7.8.5
6. Water + PGP(18:1(9Z)/18:1(11Z)) => PG(18:1(9Z)/18:1(11Z)) + Phosphate; catalyst: Phosphatidylglycerophosphatase and protein-tyrosine phosphatase 1 (PTPMT1)
7. PG(18:1(9Z)/18:1(11Z)) + CDP-DG(22:5(7Z,10Z,13Z,16Z,19Z)/22:5(4Z,7Z,10Z,13Z,16Z)) => Cytidine monophosphate + CL(18:1(9Z)/18:1(11Z)/22:5(7Z,10Z,13Z,16Z,19Z)/22:5(4Z,7Z,10Z,13Z,16Z)); catalyst: Cardiolipin synthase (CRLS1)

## Linked pathways
Glycolysis via Dihydroxyacetone phosphate

## References
PMID 16678169, PMID 21173190, PMID 22409430, PMID 18238778, PMID 16460752, PMID 24549054, PMID 7772607, PMID 14702039, PMID 17974005